KBase model GCF_000284335.1: Nicotinate and nicotinamide metabolism
Organism: Caldisericum exile AZM16c01
13 reactions and 13 genes.
The model file names no subsystems; reactions are grouped by the subsystem or pathway that their identifiers have in BiGG, VMH, KEGG or MetaCyc, so a group may be only a fragment of its pathway.

1. Nicotinamide ribonucleotide phosphohydrolase, EC 3.1.3.5
   H2O + Nicotinamide ribonucleotide → Phosphate + N-Ribosylnicotinamide  (cytosol)
   Genes: CSE_RS02310 and CSE_RS00865

2. N-Ribosylnicotinamide:orthophosphate ribosyltransferase, EC 2.4.2.1
   Phosphate + N-Ribosylnicotinamide ⇌ H+ + Nicotinamide + Ribose 1-phosphate  (cytosol)
   Genes: CSE_RS04780 and CSE_RS03990

3. Nicotinamide amidohydrolase, EC 3.5.1.19, 3.5.1.4
   H2O + Nicotinamide → NH3 + Niacin  (cytosol)
   Genes: CSE_RS02905 and CSE_RS01135

4. Nicotinate D-ribonucleoside:orthophosphate ribosyltransferase, EC 2.4.2.1
   Phosphate + Nicotinate D-ribonucleoside ⇌ H+ + Niacin + Ribose 1-phosphate  (cytosol)
   Genes: CSE_RS04780 and CSE_RS03990

5. Nicotinate D-ribonucleotide:diphosphate phosphoribosyltransferase, EC 2.4.2.11
   PPi + Nicotinate ribonucleotide ⇌ PRPP + Niacin  (cytosol)
   Genes: CSE_RS06280

6. Nicotinate-nucleotide:pyrophosphate phosphoribosyltransferase (carboxylating), EC 2.4.2.19
   H+ + PRPP + Quinolinate → CO2 + PPi + Nicotinate ribonucleotide  (cytosol)

7. Nicotinate D-ribonucleotide phosphohydrolase, EC 3.1.3.5
   H2O + Nicotinate ribonucleotide → Phosphate + Nicotinate D-ribonucleoside  (cytosol)
   Genes: CSE_RS02310 and CSE_RS00865

8. ATP:nicotinamide-nucleotide adenylyltransferase, EC 2.7.7.1, 2.7.7.18
   ATP + Nicotinate ribonucleotide ⇌ PPi + Deamido-NAD  (cytosol)
   Genes: CSE_RS06705

9. Deamido-NAD+:L-glutamine amido-ligase (AMP-forming), EC 6.3.5.1
   H2O + ATP + L-Glutamine + Deamido-NAD → NAD + PPi + AMP + L-Glutamate + 2 H+  (cytosol)
   Genes: CSE_RS04485

10. deamido-NAD+:ammonia ligase (AMP-forming), EC 6.3.1.5, 6.3.5.1
   ATP + NH3 + Deamido-NAD → NAD + PPi + AMP + 2 H+  (cytosol)
   Genes: CSE_RS00130 and CSE_RS04490 and CSE_RS03115

11. ATP:NAD+ 2'-phosphotransferase, EC 2.7.1.23
   ATP + NAD ⇌ NADP + ADP + H+  (cytosol)
   Genes: CSE_RS03785

12. L-aspartate:oxygen oxidoreductase, EC 1.4.3.16
   O2 + L-Aspartate → H2O2 + H+ + Iminoaspartate  (cytosol)

13. glycerone phosphate:iminosuccinate alkyltransferase (cyclizing), EC 2.5.1.72
   Glycerone-phosphate + Iminoaspartate → 2 H2O + Phosphate + Quinolinate  (cytosol)

Genes: CSE_RS02310, CSE_RS00865, CSE_RS04485, CSE_RS02905, CSE_RS01135, CSE_RS06705, CSE_RS04780, CSE_RS03990, CSE_RS06280, CSE_RS03785, CSE_RS00130, CSE_RS04490, CSE_RS03115